Naphthalene degradation in Listeria monocytogenes serotype 1/2a (strain 10403S)
Subsystem of Path2Models BMID000000142411, a genome-scale metabolic model of Listeria monocytogenes serotype 1/2a (strain 10403S). It holds 2 reactions and 1 gene.
The model assigns no subsystems; reactions are grouped by the KEGG pathway of their KEGG reaction, so a group may be only a fragment of its pathway. Arrows are two-way because the pipeline did not curate directions.

1. 1-hydroxymethylnaphthalene:NAD+ oxidoreductase, EC 1.1.1.1
   H(+) + NADH(2-) + 1-naphthaldehyde <=> (1-naphthyl)methanol + NAD(+)  (intracellular)
   Genes: LMRG_01332
   KEGG R06917

2. (2-naphthyl)methanol:NAD+ oxidoreductase, EC 1.1.1.1, 1.1.1.90
   H(+) + NADH(2-) + 2-naphthaldehyde <=> (2-naphthyl)methanol + NAD(+)  (intracellular)
   Genes: LMRG_01332
   KEGG R06927